# Arf-GAP with coiled-coil, ANK repeat and PH domain-containing protein 1 (gene ACAP1, UniProt Q15027, HMDBP08327, locus 17p13.1); also called Centaurin-beta-1, Cnt-b1 (part 1 of 12)

Organism: Homo sapiens
Location: Cytoplasmic
General function: Involved in ARF GTPase activator activity
Specific function: GTPase-activating protein (GAP) for ADP ribosylation factor 6 (ARF6) required for clathrin-dependent export of proteins from recycling endosomes to trans-Golgi network and cell surface
Domains: PH (PF00169), ArfGap (PF01412)

## Associated metabolites
Guanosine triphosphate; PIP2(18:1(9Z)/18:2(9Z,12Z)); PIP2(18:1(11Z)/18:3(9Z,12Z,15Z)); PIP2(18:2(9Z,12Z)/20:1(11Z)); PIP3(18:1(9Z)/18:1(9Z)); PIP2(18:0/18:1(11Z)); PIP2(18:1(11Z)/20:1(11Z)); PIP2(16:0/18:1(11Z)); PIP2(16:1(9Z)/16:1(9Z)); PIP3(18:0/18:1(11Z)); PIP2(18:0/20:4(5Z,8Z,11Z,14Z)); PIP2(18:1(9Z)/18:1(11Z)); PIP3(18:1(11Z)/18:1(11Z)); PIP2(20:3(5Z,8Z,11Z)/16:0); PIP2(16:2(9Z,12Z)/16:0); PIP2(16:1(9Z)/18:1(9Z)); PIP2(18:0/18:3(9Z,12Z,15Z)); PIP2(20:1(11Z)/16:0); PIP2(18:3(6Z,9Z,12Z)/18:1(9Z)); PIP2(20:4(8Z,11Z,14Z,17Z)/18:1(9Z)); PIP2(18:1(9Z)/20:1(11Z)); PIP2(18:2(9Z,12Z)/18:1(11Z)); PIP3(18:2(9Z,12Z)/20:1(11Z)); PIP2(16:0/22:5(7Z,10Z,13Z,16Z,19Z)); PIP2(18:0/20:4(8Z,11Z,14Z,17Z)); PIP3(16:0/18:1(11Z)); PIP2(18:2(9Z,12Z)/16:0); PIP2(18:1(11Z)/18:0); PIP2(18:1(9Z)/16:0); PIP2(16:0/16:1(9Z)); PIP2(16:0/22:4(7Z,10Z,13Z,16Z)); PIP2(18:3(6Z,9Z,12Z)/18:1(11Z)); PIP2(20:2(11Z,14Z)/16:0); PIP2(18:0/16:2(9Z,12Z)); PIP2(20:4(5Z,8Z,11Z,14Z)/16:0); PIP2(22:3(10Z,13Z,16Z)/16:2(9Z,12Z)); PIP2(16:0/18:1(9Z)); PIP2(18:0/20:3(8Z,11Z,14Z)); PIP2(18:1(9Z)/20:3(8Z,11Z,14Z)); PIP2(20:2(11Z,14Z)/18:2(9Z,12Z)); PIP3(18:1(11Z)/18:1(9Z)); PIP2(18:1(11Z)/20:3(5Z,8Z,11Z)); PIP2(18:0/16:0); PIP3(18:0/16:1(9Z)); PIP2(18:2(9Z,12Z)/20:3(5Z,8Z,11Z)); PIP2(18:0/18:1(9Z)); PIP2(16:0/16:0); PIP2(18:1(11Z)/16:1(9Z)); PIP3(16:0/16:0); PIP2(22:3(10Z,13Z,16Z)/16:0); PIP2(20:3(8Z,11Z,14Z)/18:0); PIP2(16:1(9Z)/16:0); PIP2(22:4(10Z,13Z,16Z,19Z)/16:0); PIP3(16:0/16:1(9Z)); PIP2(18:0/18:3(6Z,9Z,12Z)); PIP2(16:1(9Z)/18:1(11Z)); PIP2(18:1(9Z)/16:1(9Z)); PIP2(20:3(8Z,11Z,14Z)/16:0); PIP2(18:1(9Z)/20:3(5Z,8Z,11Z)); PIP2(20:4(5Z,8Z,11Z,14Z)/18:1(9Z)); PIP3(18:1(9Z)/20:3(5Z,8Z,11Z)); PIP2(18:2(9Z,12Z)/20:0); PIP2(20:1(11Z)/18:1(11Z)); PIP2(18:1(11Z)/20:3(8Z,11Z,14Z)); PIP2(20:4(5Z,8Z,11Z,14Z)/18:0); PIP2(16:0/20:4(5Z,8Z,11Z,14Z)); PIP2(16:0/16:2(9Z,12Z)); PIP2(18:0/16:1(9Z)); PIP2(16:0/22:5(4Z,7Z,10Z,13Z,16Z)); PIP2(16:0/20:2(11Z,14Z)); PIP2(20:2(11Z,14Z)/18:0); PIP3(18:1(11Z)/20:3(8Z,11Z,14Z)); PIP2(16:0/22:4(10Z,13Z,16Z,19Z)); PIP3(18:1(9Z)/20:3(8Z,11Z,14Z)); PIP2(18:1(9Z)/20:4(5Z,8Z,11Z,14Z)); PIP2(18:0/20:3(5Z,8Z,11Z)); PIP2(18:1(11Z)/20:4(5Z,8Z,11Z,14Z)); PIP2(20:3(5Z,8Z,11Z)/18:1(11Z)); PIP2(18:2(9Z,12Z)/20:3(8Z,11Z,14Z)); PIP2(18:1(11Z)/18:1(9Z)); PIP2(20:3(8Z,11Z,14Z)/18:1(9Z)); PIP2(22:2(13Z,16Z)/16:0); PIP3(18:1(11Z)/20:3(5Z,8Z,11Z)); PIP2(18:3(9Z,12Z,15Z)/18:0); PIP2(20:3(5Z,8Z,11Z)/18:2(9Z,12Z)); PIP2(18:2(9Z,12Z)/18:2(9Z,12Z)); PIP2(20:4(8Z,11Z,14Z,17Z)/16:0); PIP2(18:0/18:2(9Z,12Z)); PIP2(18:3(9Z,12Z,15Z)/18:1(11Z)); PIP2(18:1(9Z)/18:3(6Z,9Z,12Z)); PIP2(22:4(7Z,10Z,13Z,16Z)/16:0); PIP2(16:0/20:1(11Z)); PIP2(16:0/20:3(8Z,11Z,14Z)); PIP3(18:0/18:1(9Z)); PIP2(16:0/18:0); PIP2(18:1(11Z)/18:2(9Z,12Z)); PIP2(16:2(9Z,12Z)/22:3(10Z,13Z,16Z)); PIP2(16:0/20:4(8Z,11Z,14Z,17Z)); PIP2(16:0/22:3(10Z,13Z,16Z)); PIP2(18:1(11Z)/18:3(6Z,9Z,12Z)); PIP2(16:2(9Z,12Z)/18:0); PIP2(20:4(5Z,8Z,11Z,14Z)/18:1(11Z)); PIP2(16:0/20:3(5Z,8Z,11Z)); PIP2(20:3(5Z,8Z,11Z)/18:0); PIP2(20:3(5Z,8Z,11Z)/18:1(9Z)); PIP2(18:2(9Z,12Z)/18:0); PIP2(18:1(9Z)/20:4(8Z,11Z,14Z,17Z)); PIP2(18:1(9Z)/18:1(9Z)); PIP2(18:1(9Z)/18:0); PIP2(20:1(11Z)/18:1(9Z)); PIP2(18:3(6Z,9Z,12Z)/18:0); PIP2(20:3(8Z,11Z,14Z)/18:1(11Z)); PIP2(20:0/18:2(9Z,12Z)); PIP2(20:4(8Z,11Z,14Z,17Z)/18:0); PIP3(18:1(9Z)/18:1(11Z)); PIP2(16:0/18:2(9Z,12Z)); PIP2(18:1(11Z)/18:1(11Z)); PIP2(18:0/20:2(11Z,14Z)); PIP2(22:5(7Z,10Z,13Z,16Z,19Z)/16:0); PIP2(18:1(11Z)/20:4(8Z,11Z,14Z,17Z)); PIP2(16:1(9Z)/18:0); PIP2(18:3(9Z,12Z,15Z)/18:1(9Z)); PIP2(20:4(8Z,11Z,14Z,17Z)/18:1(11Z)); PIP2(20:3(8Z,11Z,14Z)/18:2(9Z,12Z)); PIP2(18:2(9Z,12Z)/20:2(11Z,14Z)); PIP2(20:1(11Z)/18:2(9Z,12Z)); PIP3(16:0/18:1(9Z)); PIP2(16:0/22:2(13Z,16Z)); PIP2(18:1(9Z)/18:3(9Z,12Z,15Z)); PIP2(18:1(11Z)/16:0); PIP2(18:2(9Z,12Z)/18:1(9Z)); PIP2(22:5(4Z,7Z,10Z,13Z,16Z)/16:0); PA(16:0/16:0); PA(16:0/18:1(11Z)); PA(16:0/18:1(9Z)); PA(16:0/18:2(9Z,12Z)); PA(18:0/18:2(9Z,12Z)); PA(18:1(11Z)/18:1(11Z)); PA(18:1(11Z)/18:1(9Z)); PA(18:1(9Z)/18:1(11Z)); PA(18:1(9Z)/18:1(9Z)); PA(O-16:0/18:0); PA(P-16:0/18:2(9Z,12Z)); PA(O-20:4(5Z,8Z,11Z,14Z)/2:0); Phosphatidylinositol-3,4,5-trisphosphate; PI(16:0/16:0); PI(16:0/16:1(9Z)); PI(16:0/16:2(9Z,12Z)); PI(16:0/18:0); PI(16:0/18:1(11Z)); PI(16:0/18:1(9Z)); PI(16:0/18:2(9Z,12Z)); PI(16:0/20:0); PI(16:0/20:2(11Z,14Z)); PI(16:0/20:3(5Z,8Z,11Z)); PI(16:0/20:3(8Z,11Z,14Z)); PI(16:0/20:4(5Z,8Z,11Z,14Z)); PI(16:0/20:4(8Z,11Z,14Z,17Z)); PI(16:0/22:2(13Z,16Z)); PI(16:0/22:3(10Z,13Z,16Z)); PI(16:0/22:4(10Z,13Z,16Z,19Z)); PI(16:0/22:4(7Z,10Z,13Z,16Z)); PI(16:0/22:5(4Z,7Z,10Z,13Z,16Z)); PI(16:0/22:5(7Z,10Z,13Z,16Z,19Z)); PI(16:1(9Z)/16:0); PI(16:1(9Z)/16:1(9Z)); PI(16:1(9Z)/18:0); PI(16:1(9Z)/18:1(11Z)); PI(16:1(9Z)/18:1(9Z)); PI(16:2(9Z,12Z)/16:0); PI(16:2(9Z,12Z)/18:0); PI(16:2(9Z,12Z)/22:3(10Z,13Z,16Z)); PI(18:0/16:0); PI(18:0/16:1(9Z)); PI(18:0/16:2(9Z,12Z)); PI(18:0/18:0); PI(18:0/18:2(9Z,12Z)); PI(18:0/18:3(6Z,9Z,12Z)); PI(18:0/18:3(9Z,12Z,15Z)); PI(18:0/20:2(11Z,14Z)); PI(18:0/20:3(5Z,8Z,11Z)); PI(18:0/20:3(8Z,11Z,14Z)); PI(18:0/20:4(5Z,8Z,11Z,14Z)); PI(18:0/20:4(8Z,11Z,14Z,17Z)); PI(18:0/22:4(10Z,13Z,16Z,19Z)); PI(18:0/22:4(7Z,10Z,13Z,16Z)); PI(18:0/22:5(4Z,7Z,10Z,13Z,16Z)); PI(18:0/22:5(7Z,10Z,13Z,16Z,19Z)); PI(18:0/22:6(4Z,7Z,10Z,13Z,16Z,19Z)); PI(18:1(11Z)/16:0); PI(18:1(11Z)/16:1(9Z)); PI(18:1(11Z)/18:1(11Z)); PI(18:1(11Z)/18:1(9Z)); PI(18:1(11Z)/18:2(9Z,12Z)); PI(18:1(11Z)/18:3(6Z,9Z,12Z)); PI(18:1(11Z)/18:3(9Z,12Z,15Z)); PI(18:1(11Z)/20:1(11Z)); PI(18:1(11Z)/20:3(5Z,8Z,11Z)); PI(18:1(11Z)/20:3(8Z,11Z,14Z)); PI(18:1(11Z)/20:4(5Z,8Z,11Z,14Z)); PI(18:1(11Z)/20:4(8Z,11Z,14Z,17Z)); PI(18:1(9Z)/16:0); PI(18:1(9Z)/16:1(9Z)); PI(18:1(9Z)/18:1(11Z)); PI(18:1(9Z)/18:1(9Z)); PI(18:1(9Z)/18:2(9Z,12Z)); PI(18:1(9Z)/18:3(6Z,9Z,12Z)); PI(18:1(9Z)/18:3(9Z,12Z,15Z)); PI(18:1(9Z)/20:1(11Z)); PI(18:1(9Z)/20:3(5Z,8Z,11Z)); PI(18:1(9Z)/20:3(8Z,11Z,14Z)); PI(18:1(9Z)/20:4(5Z,8Z,11Z,14Z)); PI(18:1(9Z)/20:4(8Z,11Z,14Z,17Z)); PI(18:2(9Z,12Z)/16:0); PI(18:2(9Z,12Z)/18:0); PI(18:2(9Z,12Z)/18:1(11Z)); PI(18:2(9Z,12Z)/18:1(9Z)); PI(18:2(9Z,12Z)/18:2(9Z,12Z)); PI(18:2(9Z,12Z)/20:0); PI(18:2(9Z,12Z)/20:1(11Z)); PI(18:2(9Z,12Z)/20:2(11Z,14Z)); PI(18:2(9Z,12Z)/20:3(5Z,8Z,11Z)); PI(18:2(9Z,12Z)/20:3(8Z,11Z,14Z)); PI(18:2(9Z,12Z)/22:2(13Z,16Z)); PI(18:2(9Z,12Z)/22:3(10Z,13Z,16Z)); PI(18:3(6Z,9Z,12Z)/18:0); PI(18:3(6Z,9Z,12Z)/18:1(11Z)); PI(18:3(6Z,9Z,12Z)/18:1(9Z)); PI(18:3(6Z,9Z,12Z)/22:3(10Z,13Z,16Z)); PI(18:3(9Z,12Z,15Z)/18:0); PI(18:3(9Z,12Z,15Z)/18:1(11Z)); PI(18:3(9Z,12Z,15Z)/18:1(9Z)); PI(18:3(9Z,12Z,15Z)/22:3(10Z,13Z,16Z)); PI(20:0/16:0); PI(20:0/18:2(9Z,12Z)); PI(20:0/20:3(8Z,11Z,14Z)); PI(20:0/20:4(5Z,8Z,11Z,14Z)); PI(20:1(11Z)/18:1(11Z)); PI(20:1(11Z)/18:1(9Z)); PI(20:1(11Z)/18:2(9Z,12Z)); PI(20:1(11Z)/20:4(5Z,8Z,11Z,14Z)); PI(20:1(11Z)/20:4(8Z,11Z,14Z,17Z)); PI(20:2(11Z,14Z)/16:0); PI(20:2(11Z,14Z)/18:0); PI(20:2(11Z,14Z)/18:2(9Z,12Z)); PI(20:2(11Z,14Z)/20:2(11Z,14Z)); PI(20:3(5Z,8Z,11Z)/16:0); PI(20:3(5Z,8Z,11Z)/18:0); PI(20:3(5Z,8Z,11Z)/18:1(11Z)); PI(20:3(5Z,8Z,11Z)/18:1(9Z)); PI(20:3(5Z,8Z,11Z)/18:2(9Z,12Z)); PI(20:3(5Z,8Z,11Z)/20:3(5Z,8Z,11Z)); PI(20:3(5Z,8Z,11Z)/20:3(8Z,11Z,14Z)); PI(20:3(8Z,11Z,14Z)/16:0); PI(20:3(8Z,11Z,14Z)/18:0); PI(20:3(8Z,11Z,14Z)/18:1(11Z)); PI(20:3(8Z,11Z,14Z)/18:1(9Z)); PI(20:3(8Z,11Z,14Z)/18:2(9Z,12Z)); PI(20:3(8Z,11Z,14Z)/20:3(5Z,8Z,11Z)); PI(20:3(8Z,11Z,14Z)/20:3(8Z,11Z,14Z)); PI(20:4(5Z,8Z,11Z,14Z)/16:0); PI(20:4(5Z,8Z,11Z,14Z)/18:0); PI(20:4(5Z,8Z,11Z,14Z)/18:1(11Z)); PI(20:4(5Z,8Z,11Z,14Z)/18:1(9Z)); PI(20:4(5Z,8Z,11Z,14Z)/20:0); PI(20:4(5Z,8Z,11Z,14Z)/20:1(11Z)); PI(20:4(8Z,11Z,14Z,17Z)/16:0); PI(20:4(8Z,11Z,14Z,17Z)/18:0); PI(20:4(8Z,11Z,14Z,17Z)/18:1(11Z)); PI(20:4(8Z,11Z,14Z,17Z)/18:1(9Z)); PI(20:4(8Z,11Z,14Z,17Z)/20:0); PI(20:4(8Z,11Z,14Z,17Z)/20:1(11Z)); PI(22:2(13Z,16Z)/16:0); PI(22:2(13Z,16Z)/18:2(9Z,12Z)); PI(22:3(10Z,13Z,16Z)/16:0); PI(22:3(10Z,13Z,16Z)/16:2(9Z,12Z)); PI(22:3(10Z,13Z,16Z)/18:2(9Z,12Z)); PI(22:3(10Z,13Z,16Z)/18:3(6Z,9Z,12Z)); PI(22:3(10Z,13Z,16Z)/18:3(9Z,12Z,15Z)); PI(22:4(10Z,13Z,16Z,19Z)/16:0); PI(22:4(10Z,13Z,16Z,19Z)/18:0); PI(22:4(7Z,10Z,13Z,16Z)/16:0); PI(22:4(7Z,10Z,13Z,16Z)/18:0); PI(22:5(4Z,7Z,10Z,13Z,16Z)/16:0); PI(22:5(4Z,7Z,10Z,13Z,16Z)/18:0); PI(22:5(7Z,10Z,13Z,16Z,19Z)/16:0); PI(22:5(7Z,10Z,13Z,16Z,19Z)/18:0); PI(22:6(4Z,7Z,10Z,13Z,16Z,19Z)/18:0); PIP(16:0/22:4(10Z,13Z,16Z,19Z)); PIP(16:0/18:0); PIP(16:0/18:1(11Z)); PIP[3'](16:0/18:1(9Z)); PIP(16:0/18:2(9Z,12Z)); PIP(16:0/20:1(11Z)); PIP(16:0/20:2(11Z,14Z)); PIP(16:0/20:3(5Z,8Z,11Z)); PIP(16:0/20:3(8Z,11Z,14Z)); PIP(16:0/20:4(5Z,8Z,11Z,14Z)); PIP(16:0/20:4(8Z,11Z,14Z,17Z)); PIP(16:0/22:2(13Z,16Z)); PIP(16:0/22:4(7Z,10Z,13Z,16Z)); PIP(16:0/22:5(4Z,7Z,10Z,13Z,16Z)); PIP(16:0/22:5(7Z,10Z,13Z,16Z,19Z)); PIP(16:1(9Z)/16:1(9Z)); PIP(16:1(9Z)/18:0); PIP(16:1(9Z)/18:1(11Z)); PIP(16:1(9Z)/18:1(9Z)); PIP(16:2(9Z,12Z)/16:0); PIP(16:2(9Z,12Z)/18:0); PIP(16:2(9Z,12Z)/22:3(10Z,13Z,16Z)); PIP(18:0/16:0); PIP(18:0/16:1(9Z)); PIP(18:0/16:2(9Z,12Z)); PIP(18:0/18:1(11Z)); PIP(18:0/18:1(9Z)); PIP(18:0/18:2(9Z,12Z)); PIP(18:0/18:3(6Z,9Z,12Z)); PIP(18:0/18:3(9Z,12Z,15Z)); PIP(18:0/20:3(5Z,8Z,11Z)); PIP(18:0/20:3(8Z,11Z,14Z)); PIP(18:0/20:4(5Z,8Z,11Z,14Z)); PIP(18:0/20:4(8Z,11Z,14Z,17Z)); PIP(18:1(11Z)/16:0); PIP(18:1(11Z)/16:1(9Z)); PIP(18:1(11Z)/18:0); PIP(18:1(11Z)/18:1(11Z)); PIP(18:1(11Z)/18:1(9Z)); PIP(18:1(11Z)/18:2(9Z,12Z)); PIP(18:1(11Z)/18:3(6Z,9Z,12Z)); PIP(18:1(11Z)/20:3(5Z,8Z,11Z)); PIP(18:1(11Z)/20:3(8Z,11Z,14Z)); PIP(18:1(11Z)/20:4(5Z,8Z,11Z,14Z)); PIP(18:1(11Z)/20:4(8Z,11Z,14Z,17Z)); PIP(18:1(15Z)/20:1(11Z)); PIP(18:1(9Z)/16:0); PIP(18:1(9Z)/16:1(9Z)); PIP(18:1(9Z)/18:0); PIP(18:1(9Z)/18:1(11Z)); PIP(18:1(9Z)/18:1(9Z)); PIP(18:1(9Z)/18:2(9Z,12Z)); PIP(18:1(9Z)/20:1(11Z)); PIP(18:1(9Z)/20:3(5Z,8Z,11Z)); PIP(18:1(9Z)/20:3(8Z,11Z,14Z)); PIP(18:1(9Z)/20:4(5Z,8Z,11Z,14Z)); PIP(18:1(9Z)/20:4(8Z,11Z,14Z,17Z)); PIP(18:1(9Z)/18:3(6Z,9Z,12Z)); PIP(18:2(9Z,12Z)/16:0); PIP(18:2(9Z,12Z)/18:0); PIP(18:2(9Z,12Z)/18:1(11Z)); PIP(18:2(9Z,12Z)/18:1(9Z)); PIP(18:2(9Z,12Z)/18:2(9Z,12Z)); PIP(18:2(9Z,12Z)/20:0); PIP(18:2(9Z,12Z)/20:1(11Z)); PIP(18:2(9Z,12Z)/20:2(11Z,14Z)); PIP(18:2(9Z,12Z)/20:3(5Z,8Z,11Z)); PIP(18:2(9Z,12Z)/20:3(8Z,11Z,14Z)); PIP(18:3(6Z,9Z,12Z)/18:0); PIP(18:3(6Z,9Z,12Z)/18:1(11Z)); PIP(18:3(6Z,9Z,12Z)/18:1(9Z)); PIP(18:3(9Z,12Z,15Z)/18:0); PIP(20:0/18:2(9Z,12Z)); PIP(20:1(11Z)/16:0); PIP(20:1(11Z)/18:1(11Z)); PIP(20:1(11Z)/18:1(9Z)); PIP(20:1(11Z)/18:2(9Z,12Z)); PIP(20:2(11Z,14Z)/18:0); PIP(20:2(11Z,14Z)/16:0); PIP(20:2(11Z,14Z)/18:2(9Z,12Z)); PIP(20:3(5Z,8Z,11Z)/16:0); PIP(20:3(5Z,8Z,11Z)/18:0); PIP(20:3(5Z,8Z,11Z)/18:1(11Z)); PIP(20:3(5Z,8Z,11Z)/18:1(9Z)); PIP(20:3(5Z,8Z,11Z)/18:2(9Z,12Z)); PIP(20:3(8Z,11Z,14Z)/16:0); PIP(20:3(8Z,11Z,14Z)/18:0); PIP(20:3(8Z,11Z,14Z)/18:1(11Z)); PIP(20:3(8Z,11Z,14Z)/18:1(9Z)); PIP(20:3(8Z,11Z,14Z)/18:2(9Z,12Z)); PIP(20:4(5Z,8Z,11Z,14Z)/16:0); PIP(20:4(5Z,8Z,11Z,14Z)/18:0); PIP(20:4(5Z,8Z,11Z,14Z)/18:1(11Z)); PIP(20:4(5Z,8Z,11Z,14Z)/18:1(9Z)); PIP(20:4(8Z,11Z,14Z,17Z)/16:0); PIP(20:4(8Z,11Z,14Z,17Z)/18:0); PIP(20:4(8Z,11Z,14Z,17Z)/18:1(11Z)); PIP(20:4(8Z,11Z,14Z,17Z)/18:1(9Z)); PIP(22:2(13Z,16Z)/16:0); PIP(22:3(10Z,13Z,16Z)/16:2(9Z,12Z)); PIP(22:4(10Z,13Z,16Z,19Z)/16:0); PIP(22:4(7Z,10Z,13Z,16Z)/16:0); PIP(22:5(4Z,7Z,10Z,13Z,16Z)/16:0); PIP(22:5(7Z,10Z,13Z,16Z,19Z)/16:0); PA(10:0/13:0); PA(10:0/17:0); PA(10:0/18:1(12Z)-2OH(9,10)); PA(10:0/18:1(12Z)-O(9S,10R)); PA(10:0/18:1(9Z)-O(12,13)); PA(10:0/18:2(10E,12Z)+=O(9)); PA(10:0/18:2(9Z,11E)+=O(13)); PA(10:0/18:3(10,12,15)-OH(9)); PA(10:0/18:3(9,11,15)-OH(13)); PA(10:0/19:0); PA(10:0/20:3(5Z,11Z,14Z)-O(8,9)); PA(10:0/20:3(5Z,8Z,11Z)-O(14R,15S)); PA(10:0/20:3(5Z,8Z,14Z)-O(11S,12R)); PA(10:0/20:3(6,8,11)-OH(5)); PA(10:0/20:3(8Z,11Z,14Z)-2OH(5,6)); PA(10:0/20:3(8Z,11Z,14Z)-O(5,6)); PA(10:0/20:4(5E,8Z,12Z,14Z)-OH(11R)); PA(10:0/20:4(5Z,7E,11Z,14Z)-OH(9)); PA(10:0/20:4(5Z,8Z,10E,14Z)-OH(12S)); PA(10:0/20:4(5Z,8Z,11Z,13E)+=O(15)); PA(10:0/20:4(5Z,8Z,11Z,13E)-OH(15S)); PA(10:0/20:4(5Z,8Z,11Z,14Z)-OH(16R)); PA(10:0/20:4(5Z,8Z,11Z,14Z)-OH(17)); PA(10:0/20:4(5Z,8Z,11Z,14Z)-OH(18R)); PA(10:0/20:4(5Z,8Z,11Z,14Z)-OH(19S)); PA(10:0/20:4(5Z,8Z,11Z,14Z)-OH(20)); PA(10:0/20:4(6E,8Z,11Z,13E)-2OH(5S,15S)); PA(10:0/20:4(6E,8Z,11Z,14Z)+=O(5)); PA(10:0/20:4(6E,8Z,11Z,14Z)-OH(5S)); PA(10:0/20:4(6Z,8E,10E,14Z)-2OH(5S,12R)); PA(10:0/20:4(7E,9E,11Z,13E)-3OH(5S,6R,15S)); PA(10:0/20:4(8Z,11Z,14Z,17Z)-2OH(5S,6R)); PA(10:0/20:5(5Z,8Z,10E,14Z,17Z)-OH(12)); PA(10:0/20:5(5Z,8Z,11Z,14Z,16E)-OH(18)); PA(10:0/20:5(5Z,8Z,11Z,14Z,16E)-OH(18R)); PA(10:0/20:5(6E,8Z,11Z,14Z,17Z)-OH(5)); PA(10:0/20:5(7Z,9Z,11E,13E,17Z)-3OH(5,6,15)); PA(10:0/21:0); PA(10:0/22:0); PA(10:0/22:5(4Z,7Z,10Z,13Z,19Z)-O(16,17)); PA(10:0/22:6(4Z,7Z,10Z,12E,16Z,19Z)-OH(14)); PA(10:0/22:6(4Z,7Z,10Z,13E,15E,19Z)-OH(17)); PA(10:0/22:6(4Z,7Z,11E,13Z,15E,19Z)-2OH(10S,17)); PA(10:0/22:6(4Z,8Z,10Z,13Z,16Z,19Z)-OH(7)); PA(10:0/22:6(5Z,7Z,10Z,13Z,16Z,19Z)-OH(4)); PA(10:0/22:6(5Z,8E,10Z,13Z,15E,19Z)-2OH(7S, 17S)); PA(10:0/5-iso PGF2VI); PA(10:0/6 keto-PGF1alpha); PA(10:0/8:0); PA(10:0/a-13:0); PA(10:0/a-15:0); PA(10:0/a-17:0); PA(10:0/a-21:0); PA(10:0/a-25:0); PA(10:0/i-12:0); PA(10:0/i-13:0); PA(10:0/i-14:0); PA(10:0/i-15:0); PA(10:0/i-16:0); PA(10:0/i-17:0); PA(10:0/i-18:0); PA(10:0/i-19:0); PA(10:0/i-20:0); PA(10:0/i-21:0); PA(10:0/i-22:0); PA(10:0/i-24:0); PA(10:0/LTE4); PA(10:0/PGD1); PA(10:0/PGD2); PA(10:0/PGE1); PA(10:0/PGE2); PA(10:0/PGF1alpha); PA(10:0/PGF2alpha); PA(10:0/PGJ2); PA(10:0/TXB2); PA(12:0/18:1(12Z)-2OH(9,10)); PA(12:0/18:1(12Z)-O(9S,10R)); PA(12:0/18:1(9Z)-O(12,13)); PA(12:0/18:2(10E,12Z)+=O(9)); PA(12:0/18:2(9Z,11E)+=O(13)); PA(12:0/18:3(10,12,15)-OH(9)); PA(12:0/18:3(9,11,15)-OH(13)); PA(12:0/20:3(5Z,8Z,11Z)-O(14R,15S)); PA(12:0/20:3(5Z,8Z,14Z)-O(11S,12R)); PA(12:0/20:3(6,8,11)-OH(5)); PA(12:0/20:3(8Z,11Z,14Z)-2OH(5,6)); PA(12:0/20:3(8Z,11Z,14Z)-O(5,6)); PA(12:0/20:4(5E,8Z,12Z,14Z)-OH(11R)); PA(12:0/20:4(5Z,7E,11Z,14Z)-OH(9)); PA(12:0/20:4(5Z,8Z,10E,14Z)-OH(12S)); PA(12:0/20:4(5Z,8Z,11Z,13E)+=O(15)); PA(12:0/20:4(5Z,8Z,11Z,13E)-OH(15S)); PA(12:0/20:4(5Z,8Z,11Z,14Z)-OH(16R)); PA(12:0/20:4(5Z,8Z,11Z,14Z)-OH(17)); PA(12:0/20:4(5Z,8Z,11Z,14Z)-OH(18R)); PA(12:0/20:4(5Z,8Z,11Z,14Z)-OH(19S)); PA(12:0/20:4(5Z,8Z,11Z,14Z)-OH(20)); PA(12:0/20:4(6E,8Z,11Z,13E)-2OH(5S,15S)); PA(12:0/20:4(6E,8Z,11Z,14Z)+=O(5)); PA(12:0/20:4(6E,8Z,11Z,14Z)-OH(5S)); PA(12:0/20:4(6Z,8E,10E,14Z)-2OH(5S,12R)); PA(12:0/20:4(7E,9E,11Z,13E)-3OH(5S,6R,15S)); PA(12:0/20:4(8Z,11Z,14Z,17Z)-2OH(5S,6R)); PA(12:0/20:5(5Z,8Z,10E,14Z,17Z)-OH(12)); PA(12:0/20:5(5Z,8Z,11Z,14Z,16E)-OH(18)); PA(12:0/20:5(5Z,8Z,11Z,14Z,16E)-OH(18R)); PA(12:0/20:5(6E,8Z,11Z,14Z,17Z)-OH(5)); PA(12:0/20:5(7Z,9Z,11E,13E,17Z)-3OH(5,6,15)); PA(12:0/22:5(4Z,7Z,10Z,13Z,19Z)-O(16,17)); PA(12:0/22:6(4Z,7Z,10Z,12E,16Z,19Z)-OH(14)); PA(12:0/22:6(4Z,7Z,10Z,13E,15E,19Z)-OH(17)); PA(12:0/22:6(4Z,7Z,11E,13Z,15E,19Z)-2OH(10S,17)); PA(12:0/22:6(4Z,8Z,10Z,13Z,16Z,19Z)-OH(7)); PA(12:0/22:6(5Z,7Z,10Z,13Z,16Z,19Z)-OH(4)); PA(12:0/22:6(5Z,8E,10Z,13Z,15E,19Z)-2OH(7S, 17S)); PA(12:0/5-iso PGF2VI); PA(12:0/6 keto-PGF1alpha); PA(12:0/LTE4); PA(12:0/PGD1); PA(12:0/PGD2); PA(12:0/PGE1); PA(12:0/PGE2); PA(12:0/PGF1alpha); PA(12:0/PGF2alpha); PA(12:0/PGJ2); PA(12:0/TXB2); PA(13:0/18:1(12Z)-2OH(9,10)); PA(13:0/18:1(12Z)-O(9S,10R)); PA(13:0/18:1(9Z)-O(12,13)); PA(13:0/18:2(10E,12Z)+=O(9)); PA(13:0/18:2(9Z,11E)+=O(13)); PA(13:0/18:3(10,12,15)-OH(9)); PA(13:0/18:3(9,11,15)-OH(13)); PA(13:0/20:3(5Z,11Z,14Z)-O(8,9)); PA(13:0/20:3(5Z,8Z,11Z)-O(14R,15S)); PA(13:0/20:3(5Z,8Z,14Z)-O(11S,12R)); PA(13:0/20:3(6,8,11)-OH(5)); PA(13:0/20:3(8Z,11Z,14Z)-2OH(5,6)); PA(13:0/20:3(8Z,11Z,14Z)-O(5,6)); PA(13:0/20:4(5E,8Z,12Z,14Z)-OH(11R)); PA(13:0/20:4(5Z,7E,11Z,14Z)-OH(9)); PA(13:0/20:4(5Z,8Z,10E,14Z)-OH(12S)); PA(13:0/20:4(5Z,8Z,11Z,13E)+=O(15)); PA(13:0/20:4(5Z,8Z,11Z,13E)-OH(15S)); PA(13:0/20:4(5Z,8Z,11Z,14Z)-OH(16R)); PA(13:0/20:4(5Z,8Z,11Z,14Z)-OH(17)); PA(13:0/20:4(5Z,8Z,11Z,14Z)-OH(18R)); PA(13:0/20:4(5Z,8Z,11Z,14Z)-OH(19S)); PA(13:0/20:4(5Z,8Z,11Z,14Z)-OH(20)); PA(13:0/20:4(6E,8Z,11Z,13E)-2OH(5S,15S)); PA(13:0/20:4(6E,8Z,11Z,14Z)+=O(5)); PA(13:0/20:4(6E,8Z,11Z,14Z)-OH(5S)); PA(13:0/20:4(6Z,8E,10E,14Z)-2OH(5S,12R)); PA(13:0/20:4(7E,9E,11Z,13E)-3OH(5S,6R,15S)); PA(13:0/20:4(8Z,11Z,14Z,17Z)-2OH(5S,6R)); PA(13:0/20:5(5Z,8Z,10E,14Z,17Z)-OH(12)); PA(13:0/20:5(5Z,8Z,11Z,14Z,16E)-OH(18)); PA(13:0/20:5(5Z,8Z,11Z,14Z,16E)-OH(18R)); PA(13:0/20:5(6E,8Z,11Z,14Z,17Z)-OH(5)); PA(13:0/20:5(7Z,9Z,11E,13E,17Z)-3OH(5,6,15)); PA(13:0/22:5(4Z,7Z,10Z,13Z,19Z)-O(16,17)); PA(13:0/22:6(4Z,7Z,10Z,12E,16Z,19Z)-OH(14)); PA(13:0/22:6(4Z,7Z,10Z,13E,15E,19Z)-OH(17)); PA(13:0/22:6(4Z,7Z,11E,13Z,15E,19Z)-2OH(10S,17)); PA(13:0/22:6(4Z,8Z,10Z,13Z,16Z,19Z)-OH(7)); PA(13:0/22:6(5Z,7Z,10Z,13Z,16Z,19Z)-OH(4)); PA(13:0/22:6(5Z,8E,10Z,13Z,15E,19Z)-2OH(7S, 17S)); PA(13:0/5-iso PGF2VI); PA(13:0/6 keto-PGF1alpha); PA(13:0/LTE4); PA(13:0/PGD1); PA(13:0/PGD2); PA(13:0/PGE1); PA(13:0/PGE2); PA(13:0/PGF1alpha); PA(13:0/PGF2alpha); PA(13:0/PGJ2); PA(13:0/TXB2); PA(14:0/18:1(12Z)-2OH(9,10)); PA(14:0/18:1(12Z)-O(9S,10R)); PA(14:0/18:1(9Z)-O(12,13)); PA(14:0/18:2(10E,12Z)+=O(9)); PA(14:0/18:2(9Z,11E)+=O(13)); PA(14:0/18:2(9Z,12Z)); PA(14:0/18:3(10,12,15)-OH(9)); PA(14:0/18:3(6Z,9Z,12Z)); PA(14:0/18:3(9,11,15)-OH(13)); PA(14:0/18:3(9Z,12Z,15Z)); PA(14:0/18:4(6Z,9Z,12Z,15Z)); PA(14:0/20:0); PA(14:0/20:2(11Z,14Z)); PA(14:0/20:3(5Z,11Z,14Z)-O(8,9)); PA(14:0/20:3(5Z,8Z,11Z)); PA(14:0/20:3(5Z,8Z,11Z)-O(14R,15S)); PA(14:0/20:3(5Z,8Z,14Z)-O(11S,12R)); PA(14:0/20:3(6,8,11)-OH(5)); PA(14:0/20:3(8Z,11Z,14Z)); PA(14:0/20:3(8Z,11Z,14Z)-2OH(5,6)); PA(14:0/20:3(8Z,11Z,14Z)-O(5,6)); PA(14:0/20:4(5E,8Z,12Z,14Z)-OH(11R)); PA(14:0/20:4(5Z,7E,11Z,14Z)-OH(9)); PA(14:0/20:4(5Z,8Z,10E,14Z)-OH(12S)); PA(14:0/20:4(5Z,8Z,11Z,13E)+=O(15)); PA(14:0/20:4(5Z,8Z,11Z,13E)-OH(15S)); PA(14:0/20:4(5Z,8Z,11Z,14Z)); PA(14:0/20:4(5Z,8Z,11Z,14Z)-OH(16R)); PA(14:0/20:4(5Z,8Z,11Z,14Z)-OH(17)); PA(14:0/20:4(5Z,8Z,11Z,14Z)-OH(18R)); PA(14:0/20:4(5Z,8Z,11Z,14Z)-OH(19S)); PA(14:0/20:4(5Z,8Z,11Z,14Z)-OH(20)); PA(14:0/20:4(6E,8Z,11Z,13E)-2OH(5S,15S)); PA(14:0/20:4(6E,8Z,11Z,14Z)+=O(5)); PA(14:0/20:4(6E,8Z,11Z,14Z)-OH(5S)); PA(14:0/20:4(6Z,8E,10E,14Z)-2OH(5S,12R)); PA(14:0/20:4(7E,9E,11Z,13E)-3OH(5S,6R,15S)); PA(14:0/20:4(8Z,11Z,14Z,17Z)); PA(14:0/20:4(8Z,11Z,14Z,17Z)-2OH(5S,6R)); PA(14:0/20:5(5Z,8Z,10E,14Z,17Z)-OH(12)); PA(14:0/20:5(5Z,8Z,11Z,14Z,16E)-OH(18)); PA(14:0/20:5(5Z,8Z,11Z,14Z,16E)-OH(18R)); PA(14:0/20:5(5Z,8Z,11Z,14Z,17Z)); PA(14:0/20:5(6E,8Z,11Z,14Z,17Z)-OH(5)); PA(14:0/20:5(7Z,9Z,11E,13E,17Z)-3OH(5,6,15)); PA(14:0/22:0); PA(14:0/22:1(13Z)); PA(14:0/22:2(13Z,16Z)); PA(14:0/22:4(7Z,10Z,13Z,16Z)); PA(14:0/22:5(4Z,7Z,10Z,13Z,16Z)); PA(14:0/22:5(4Z,7Z,10Z,13Z,19Z)-O(16,17)); PA(14:0/22:5(7Z,10Z,13Z,16Z,19Z)); PA(14:0/22:6(4Z,7Z,10Z,12E,16Z,19Z)-OH(14)); PA(14:0/22:6(4Z,7Z,10Z,13E,15E,19Z)-OH(17)); PA(14:0/22:6(4Z,7Z,10Z,13Z,16Z,19Z)); PA(14:0/22:6(4Z,7Z,11E,13Z,15E,19Z)-2OH(10S,17)); PA(14:0/22:6(4Z,8Z,10Z,13Z,16Z,19Z)-OH(7)); PA(14:0/22:6(5Z,7Z,10Z,13Z,16Z,19Z)-OH(4)); PA(14:0/22:6(5Z,8E,10Z,13Z,15E,19Z)-2OH(7S, 17S)); PA(14:0/24:0); PA(14:0/24:1(15Z)); PA(14:0/5-iso PGF2VI); PA(14:0/6 keto-PGF1alpha); PA(14:0/LTE4); PA(14:0/PGD1); PA(14:0/PGD2); PA(14:0/PGE1); PA(14:0/PGE2); PA(14:0/PGF1alpha); PA(14:0/PGF2alpha); PA(14:0/PGJ2); PA(14:0/TXB2); PA(14:1(9Z)/14:0); PA(14:1(9Z)/18:1(12Z)-2OH(9,10)); PA(14:1(9Z)/18:1(12Z)-O(9S,10R)); PA(14:1(9Z)/18:1(9Z)-O(12,13)); PA(14:1(9Z)/18:2(10E,12Z)+=O(9)); PA(14:1(9Z)/18:2(9Z,11E)+=O(13)); PA(14:1(9Z)/18:2(9Z,12Z)); PA(14:1(9Z)/18:3(10,12,15)-OH(9)); PA(14:1(9Z)/18:3(6Z,9Z,12Z)); PA(14:1(9Z)/18:3(9,11,15)-OH(13)); PA(14:1(9Z)/18:3(9Z,12Z,15Z)); PA(14:1(9Z)/18:4(6Z,9Z,12Z,15Z)); PA(14:1(9Z)/20:2(11Z,14Z)); PA(14:1(9Z)/20:3(5Z,11Z,14Z)-O(8,9)); PA(14:1(9Z)/20:3(5Z,8Z,11Z)); PA(14:1(9Z)/20:3(5Z,8Z,11Z)-O(14R,15S)); PA(14:1(9Z)/20:3(5Z,8Z,14Z)-O(11S,12R)); PA(14:1(9Z)/20:3(6,8,11)-OH(5)); PA(14:1(9Z)/20:3(8Z,11Z,14Z)); PA(14:1(9Z)/20:3(8Z,11Z,14Z)-2OH(5,6)); PA(14:1(9Z)/20:3(8Z,11Z,14Z)-O(5,6)); PA(14:1(9Z)/20:4(5E,8Z,12Z,14Z)-OH(11R)); PA(14:1(9Z)/20:4(5Z,7E,11Z,14Z)-OH(9)); PA(14:1(9Z)/20:4(5Z,8Z,10E,14Z)-OH(12S)); PA(14:1(9Z)/20:4(5Z,8Z,11Z,13E)+=O(15)); PA(14:1(9Z)/20:4(5Z,8Z,11Z,13E)-OH(15S)); PA(14:1(9Z)/20:4(5Z,8Z,11Z,14Z)); PA(14:1(9Z)/20:4(5Z,8Z,11Z,14Z)-OH(16R)); PA(14:1(9Z)/20:4(5Z,8Z,11Z,14Z)-OH(17)); PA(14:1(9Z)/20:4(5Z,8Z,11Z,14Z)-OH(18R)); PA(14:1(9Z)/20:4(5Z,8Z,11Z,14Z)-OH(19S)); PA(14:1(9Z)/20:4(5Z,8Z,11Z,14Z)-OH(20)); PA(14:1(9Z)/20:4(6E,8Z,11Z,13E)-2OH(5S,15S)); PA(14:1(9Z)/20:4(6E,8Z,11Z,14Z)+=O(5)); PA(14:1(9Z)/20:4(6E,8Z,11Z,14Z)-OH(5S)); PA(14:1(9Z)/20:4(6Z,8E,10E,14Z)-2OH(5S,12R)); PA(14:1(9Z)/20:4(7E,9E,11Z,13E)-3OH(5S,6R,15S)); PA(14:1(9Z)/20:4(8Z,11Z,14Z,17Z)); PA(14:1(9Z)/20:4(8Z,11Z,14Z,17Z)-2OH(5S,6R)); PA(14:1(9Z)/20:5(5Z,8Z,10E,14Z,17Z)-OH(12)); PA(14:1(9Z)/20:5(5Z,8Z,11Z,14Z,16E)-OH(18)); PA(14:1(9Z)/20:5(5Z,8Z,11Z,14Z,16E)-OH(18R)); PA(14:1(9Z)/20:5(5Z,8Z,11Z,14Z,17Z)); PA(14:1(9Z)/20:5(6E,8Z,11Z,14Z,17Z)-OH(5)); PA(14:1(9Z)/20:5(7Z,9Z,11E,13E,17Z)-3OH(5,6,15)); PA(14:1(9Z)/22:1(13Z)); PA(14:1(9Z)/22:2(13Z,16Z)); PA(14:1(9Z)/22:4(7Z,10Z,13Z,16Z)); PA(14:1(9Z)/22:5(4Z,7Z,10Z,13Z,16Z)); PA(14:1(9Z)/22:5(4Z,7Z,10Z,13Z,19Z)-O(16,17)); PA(14:1(9Z)/22:5(7Z,10Z,13Z,16Z,19Z)); PA(14:1(9Z)/22:6(4Z,7Z,10Z,12E,16Z,19Z)-OH(14)); PA(14:1(9Z)/22:6(4Z,7Z,10Z,13E,15E,19Z)-OH(17)); PA(14:1(9Z)/22:6(4Z,7Z,10Z,13Z,16Z,19Z)); PA(14:1(9Z)/22:6(4Z,7Z,11E,13Z,15E,19Z)-2OH(10S,17)); PA(14:1(9Z)/22:6(4Z,8Z,10Z,13Z,16Z,19Z)-OH(7)); PA(14:1(9Z)/22:6(5Z,7Z,10Z,13Z,16Z,19Z)-OH(4)); PA(14:1(9Z)/22:6(5Z,8E,10Z,13Z,15E,19Z)-2OH(7S, 17S)); PA(14:1(9Z)/24:0); PA(14:1(9Z)/24:1(15Z)); PA(14:1(9Z)/5-iso PGF2VI); PA(14:1(9Z)/6 keto-PGF1alpha); PA(14:1(9Z)/LTE4); PA(14:1(9Z)/PGD1); PA(14:1(9Z)/PGD2); PA(14:1(9Z)/PGE1); PA(14:1(9Z)/PGE2); PA(14:1(9Z)/PGF1alpha); PA(14:1(9Z)/PGF2alpha); PA(14:1(9Z)/PGJ2); PA(14:1(9Z)/TXB2); PA(15:0/14:0); PA(15:0/14:1(9Z)); PA(15:0/18:0); PA(15:0/18:1(12Z)-2OH(9,10)); PA(15:0/18:1(12Z)-O(9S,10R)); PA(15:0/18:1(9Z)-O(12,13)); PA(15:0/18:2(10E,12Z)+=O(9)); PA(15:0/18:2(9Z,11E)+=O(13)); PA(15:0/18:2(9Z,12Z)); PA(15:0/18:3(10,12,15)-OH(9)); PA(15:0/18:3(6Z,9Z,12Z)); PA(15:0/18:3(9,11,15)-OH(13)); PA(15:0/18:3(9Z,12Z,15Z)); PA(15:0/18:4(6Z,9Z,12Z,15Z)); PA(15:0/20:0); PA(15:0/20:2(11Z,14Z)); PA(15:0/20:3(5Z,11Z,14Z)-O(8,9)); PA(15:0/20:3(5Z,8Z,11Z)); PA(15:0/20:3(5Z,8Z,11Z)-O(14R,15S)); PA(15:0/20:3(5Z,8Z,14Z)-O(11S,12R)); PA(15:0/20:3(6,8,11)-OH(5)); PA(15:0/20:3(8Z,11Z,14Z)); PA(15:0/20:3(8Z,11Z,14Z)-2OH(5,6)); PA(15:0/20:3(8Z,11Z,14Z)-O(5,6)); PA(15:0/20:4(5E,8Z,12Z,14Z)-OH(11R)); PA(15:0/20:4(5Z,7E,11Z,14Z)-OH(9)); PA(15:0/20:4(5Z,8Z,10E,14Z)-OH(12S)); PA(15:0/20:4(5Z,8Z,11Z,13E)+=O(15)); PA(15:0/20:4(5Z,8Z,11Z,13E)-OH(15S)); PA(15:0/20:4(5Z,8Z,11Z,14Z)); PA(15:0/20:4(5Z,8Z,11Z,14Z)-OH(16R)); PA(15:0/20:4(5Z,8Z,11Z,14Z)-OH(17)); PA(15:0/20:4(5Z,8Z,11Z,14Z)-OH(18R)); PA(15:0/20:4(5Z,8Z,11Z,14Z)-OH(19S)); PA(15:0/20:4(5Z,8Z,11Z,14Z)-OH(20)); PA(15:0/20:4(6E,8Z,11Z,13E)-2OH(5S,15S)); PA(15:0/20:4(6E,8Z,11Z,14Z)+=O(5)); PA(15:0/20:4(6E,8Z,11Z,14Z)-OH(5S)); PA(15:0/20:4(6Z,8E,10E,14Z)-2OH(5S,12R)); PA(15:0/20:4(7E,9E,11Z,13E)-3OH(5S,6R,15S)); PA(15:0/20:4(8Z,11Z,14Z,17Z)); PA(15:0/20:4(8Z,11Z,14Z,17Z)-2OH(5S,6R)); PA(15:0/20:5(5Z,8Z,10E,14Z,17Z)-OH(12)); PA(15:0/20:5(5Z,8Z,11Z,14Z,16E)-OH(18)); PA(15:0/20:5(5Z,8Z,11Z,14Z,16E)-OH(18R)); PA(15:0/20:5(5Z,8Z,11Z,14Z,17Z)); PA(15:0/20:5(6E,8Z,11Z,14Z,17Z)-OH(5))